SRR9205748.asm1 (Gibbons-Lab/2021_microbiome_course_data): Polyprenyl Metabolism
Organism: an organism or community that the file does not name
8 reactions and 3 genes.
The model file names no subsystems; reactions are grouped by the subsystem or pathway that their identifiers have in BiGG, VMH, KEGG or MetaCyc, so a group may be only a fragment of its pathway.

reaction | equation | compartment | EC | gene rule | PMID
HMEDS | 2-C-methyl-D-erythritol 2,4-cyclodiphosphate + 2 Reduced ferredoxin → 2 Oxidized ferredoxin + H2O + Hmbpp c | cytosol | - | k141_84_80 | -
HMEDR | 2 H+ + Hmbpp c + Nicotinamide adenine dinucleotide - reduced → H2O + Isopentenyl diphosphate + Nicotinamide adenine dinucleotide | cytosol | - | - | -
DCPDPS | Farnesyl diphosphate + 7 Isopentenyl diphosphate → (E,E,E,E,E,E,E,Z,Z) Decaprenyl diphosphate + 7 Diphosphate | cytosol | - | - | -
UDPDPS2 | (E,E,E,E,E,E,E,Z,Z) Decaprenyl diphosphate + Isopentenyl diphosphate + H+ → Diphosphate + Undecaprenyl diphosphate | cytosol | - | k141_64_371 | -
Decaprenyl synthase | Farnesyl diphosphate + 7 Isopentenyl diphosphate → All trans Decaprenyl diphosphate + 7 Diphosphate | cytosol | 2.5.1.91 | k141_53_10 or k141_64_371 | -
Undecaprenyl-diphosphate synthase | All trans Decaprenyl diphosphate + Isopentenyl diphosphate + H+ → Diphosphate + Undecaprenyl diphosphate | cytosol | - | k141_64_371 | -
IPDPUDCT | Geranylgeranyl diphosphate + 7 Isopentenyl diphosphate + H+ → 7 Diphosphate + Undecaprenyl diphosphate | cytosol | - | k141_64_371 | -
2C-methyl-D-erythritol 2,4 cyclodiphosphate dehydratase | 2-C-methyl-D-erythritol 2,4-cyclodiphosphate + H+ → 1-hydroxy-2-methyl-2-(E)-butenyl 4-diphosphate + H2O | cytosol | - | k141_84_80 | -

Genes: k141_53_10, k141_64_371, k141_84_80